Glutathione metabolism in Vibrio vulnificus (strain YJ016)
Subsystem of Path2Models BMID000000141316, a genome-scale metabolic model of Vibrio vulnificus (strain YJ016). It holds 14 reactions and 25 genes.
The model assigns no subsystems; reactions are grouped by the KEGG pathway of their KEGG reaction, so a group may be only a fragment of its pathway. Arrows are two-way because the pipeline did not curate directions.

reaction | equation | compartment | EC | gene rule | PMID
D-glucose-6-phosphate:NADP+ 1-oxidoreductase | H(+) + 6-O-phosphono-D-glucono-1,5-lactone + NADPH <=> NADP(+) + beta-D-glucose 6-phosphate(2-) | intracellular | 1.1.1.49 | VV1605 or MetaCyc_GJ9W_1662_MONOMER | -
6-phospho-D-gluconate:NADP+ 2-oxidoreductase (decarboxylating) | CO(2) + D-ribulose 5-phosphate(2-) + NADPH <=> 6-phosphonatooxy-D-gluconate + NADP(+) | intracellular | 1.1.1.-, 1.1.1.44 | VV1607 or MetaCyc_GJ9W_1664_MONOMER | -
Isocitrate:NADP+ oxidoreductase (decarboxylating) | CO(2) + 2-oxoglutarate + NADPH <=> NADP(+) + isocitrate(3-) | intracellular | 1.1.1.42 | VV2325 | -
glutathione:NADP+ oxidoreductase | H(+) + glutathione disulfide(2-) + NADPH <=> NADP(+) + 2 glutathione | intracellular | 1.6.4.2, 1.8.1.7 | VV0065 or MetaCyc_GJ9W_76_MONOMER | -
gamma-L-glutamyl-L-cysteine:glycine ligase (ADP-forming) | H(+) + glutathione + ADP + phosphate <=> glycine + ATP + L-gamma-glutamyl-L-cysteinate(1-) | intracellular | 6.3.2.3 | VV2868 or VVA0031 or MetaCyc_GJ9W_3418_MONOMER or MetaCyc_GJ9W_2937_MONOMER | -
L-glutamate:L-cysteine gamma-ligase (ADP-forming) | H(+) + L-gamma-glutamyl-L-cysteinate(1-) + ADP + phosphate <=> ATP + L-cysteine zwitterion + L-glutamate | intracellular | 6.3.2.2 | VV2794 or MetaCyc_GJ9W_2855_MONOMER | -
L-cysteinylglycine dipeptidase | H2O + L-cysteinylglycine <=> glycine + L-cysteine zwitterion | intracellular | 3.4.11.1, 3.4.11.2, 3.4.11.23, 3.4.13.-, 3.4.13.18, 3.4.13.3 | VV1650 or VV2907 or VV0762 or VV0852 | -
R04951 | H2O + R-S-Cysteinylglycine <=> S-alkyl-L-cysteine + glycine | intracellular | 3.4.11.1, 3.4.11.2, 3.4.11.23, 3.4.13.- | VV1650 or VV2907 or VV0762 or VV0852 | -
RX:glutathione R-transferase | hexyl group + R-S-Glutathione <=> glutathione + RX | intracellular | 2.5.1.18 | VV1856 or VVA1345 | -
gamma-L-glutamyl-L-cysteinyl-glycine:spermidine ligase (ADP-forming) | H(+) + glutathionylspermidinium(2+) + ADP + phosphate <=> spermidine(3+) + ATP + glutathione | intracellular | 6.3.1.8, 6.3.1.9 | MetaCyc_GJ9W_2325_MONOMER | -
S-adenosylmethioninamine:putrescine 3-aminopropyltransferase | H(+) + spermidine(3+) + 5'-S-methyl-5'-thioadenosine <=> putrescine + S-adenosylmethioninaminium | intracellular | 2.5.1.16 | VVA0446 or MetaCyc_GJ9W_3839_MONOMER | -
S-adenosylmethioninamine:spermidine 3-aminopropyltransferase | H(+) + 5'-S-methyl-5'-thioadenosine + spermine(4+) <=> spermidine(3+) + S-adenosylmethioninaminium | intracellular | 2.5.1.16, 2.5.1.22 | VVA0446 | -
S-adenosylmethioninamine:cadaverine 3-aminopropyltransferase | H(+) + 5'-S-methyl-5'-thioadenosine + aminopropylcadaverine <=> S-adenosylmethioninaminium + cadaverine | intracellular | 2.5.1.16 | VVA0446 | -
L-ornithine carboxy-lyase (putrescine-forming) | H(+) + L-ornithinium(1+) <=> putrescine + CO(2) | intracellular | 4.1.1.17 | VVA0063 or VVA1524 or MetaCyc_GJ9W_3450_MONOMER | -

Genes: VV1607, MetaCyc_GJ9W_1664_MONOMER, VV1605, MetaCyc_GJ9W_1662_MONOMER, VVA0446, MetaCyc_GJ9W_3839_MONOMER, VVA0063, VVA1524, MetaCyc_GJ9W_3450_MONOMER, VV1650, VV2907, VV0762, VV0852, VV2325, VV2868, VVA0031, MetaCyc_GJ9W_3418_MONOMER, MetaCyc_GJ9W_2937_MONOMER, VV2794, MetaCyc_GJ9W_2855_MONOMER, VV1856, VVA1345, VV0065, MetaCyc_GJ9W_76_MONOMER, MetaCyc_GJ9W_2325_MONOMER